A KEGG organism pathway
Organism: Aerococcus sanguinicola (Prokaryotes > Bacteria > Bacilli > Aerococcus) (part 2 of 2)
Genes are placed on KEGG's reference pathway by orthology. The organism may not use every step.

Further reactions:
Diacetyl <=> (S)-Acetoin. Diacetyl + NADH + H+ <=> (S)-Acetoin + NAD+ (R09078, EC 1.1.1.304). Catalysed by meso-butanediol dehydrogenase / (S,S)-butanediol dehydrogenase / diacetyl reductase: AWM72_02285; meso-butanediol dehydrogenase / (S,S)-butanediol dehydrogenase / diacetyl reductase: AWM72_07210.
2-Oxoglutarate <=> Succinyl-CoA. 2-Oxoglutarate + CoA + NAD+ <=> Succinyl-CoA + CO2 + NADH + H+ (R08549, EC 1.2.1.105). Catalysed by dihydrolipoyl dehydrogenase: AWM72_02105.
L-Glutamate <=> L-Glutamyl 5-phosphate. ATP + L-Glutamate <=> ADP + L-Glutamyl 5-phosphate (R00239, EC 2.7.2.11). Catalysed by glutamate 5-kinase: AWM72_02310.
L-Glutamate <=> N-Acetyl-L-glutamate. Acetyl-CoA + L-Glutamate <=> CoA + N-Acetyl-L-glutamate (R00259, EC 2.3.1.1). Catalysed by glutamate N-acetyltransferase / amino-acid N-acetyltransferase: AWM72_08970.
N-Acetyl-L-glutamate <=> N-Acetyl-L-glutamate 5-phosphate. ATP + N-Acetyl-L-glutamate <=> ADP + N-Acetyl-L-glutamate 5-phosphate (R02649, EC 2.7.2.8). Catalysed by acetylglutamate kinase: AWM72_08975.
Uroporphyrinogen I <=> Coproporphyrinogen I. Uroporphyrinogen I <=> Coproporphyrinogen I + 4 CO2 (R04972, EC 4.1.1.37). Catalysed by uroporphyrinogen decarboxylase: AWM72_06480.
Heme <=> 5-Oxo-delta-bilirubin. Heme + 5 Reduced acceptor + 4 Oxygen <=> 5-Oxo-delta-bilirubin + Fe2+ + Formaldehyde + 5 Acceptor + 4 H2O (R10468, EC 1.14.99.48). Catalysed by heme oxygenase (staphylobilin-producing): AWM72_03805.
3-Phospho-D-glycerate <=> 3-Phospho-D-glyceroyl phosphate. ATP + 3-Phospho-D-glycerate <=> ADP + 3-Phospho-D-glyceroyl phosphate (R01512, EC 2.7.2.3). Catalysed by phosphoglycerate kinase: AWM72_09000.
L-Serine <=> Pyruvate. L-Serine <=> Pyruvate + Ammonia (R00220, EC 4.3.1.17, 4.3.1.19). Catalysed by L-serine dehydratase: AWM72_06495; threonine dehydratase: AWM72_02150.
L-Cystathionine <=> L-Homocysteine. L-Cystathionine + H2O <=> L-Homocysteine + Ammonia + Pyruvate (R01286, EC 4.4.1.13). Catalysed by cysteine-S-conjugate beta-lyase: AWM72_03785.
2-(2'-Methylthio)ethylmalic acid <=> 3-(2'-Methylthio)ethylmalic acid (R08620, EC 4.2.1.170). Catalysed by 3-isopropylmalate/(R)-2-methylmalate dehydratase large subunit: AWM72_01600.
2-Oxo-5-methylthiopentanoic acid <=> Homomethionine. 2-Oxo-5-methylthiopentanoic acid + L-Amino acid <=> Homomethionine + 2-Oxo acid (R08622, EC 2.6.1.-). Catalysed by branched-chain amino acid aminotransferase: AWM72_03970.
L-Homocysteine <=> L-Methionine. 5-Methyltetrahydropteroyltri-L-glutamate + L-Homocysteine <=> Tetrahydropteroyltri-L-glutamate + L-Methionine (R04405, EC 2.1.1.14). Catalysed by 5-methyltetrahydropteroyltriglutamate--homocysteine methyltransferase: AWM72_03885.
L-Homocysteine <=> L-Methionine. S-Methyl-L-methionine + L-Homocysteine <=> 2 L-Methionine (R11063, EC 2.1.1.10). Catalysed by homocysteine S-methyltransferase: AWM72_06505.
D-Glycerate <=> 2-Phospho-D-glycerate. D-Glycerate + ATP <=> 2-Phospho-D-glycerate + ADP (R08572, EC 2.7.1.165). Catalysed by glycerate 2-kinase: AWM72_05035.
2-Phospho-D-glycerate <=> Phosphoenolpyruvate. 2-Phospho-D-glycerate <=> Phosphoenolpyruvate + H2O (R00658, EC 4.2.1.11). Catalysed by enolase 1/2/3: eno (AWM72_08990).
2-Phospho-D-glycerate <=> 3-Phospho-D-glycerate (R01518, EC 5.4.2.11). Catalysed by 2,3-bisphosphoglycerate-dependent phosphoglycerate mutase: gpmA (AWM72_03225), gpmA (AWM72_07820).
Ammonia <=> Carbamoyl phosphate. ATP + Ammonia + HCO3- <=> ADP + Carbamoyl phosphate + H2O (R00150, EC 2.7.2.2). Catalysed by carbamate kinase: AWM72_00255.
Ammonia <=> L-Glutamine. L-Glutamine + H2O <=> L-Glutamate + Ammonia (R00256, EC 3.5.1.2, 6.3.5.5). Catalysed by carbamoyl-phosphate synthase large subunit: AWM72_08435; carbamoyl-phosphate synthase small subunit: AWM72_08430; phosphoribosylformylglycinamidine synthase subunit PurQ / glutaminase: AWM72_03930.
L-Proline <=> (S)-1-Pyrroline-5-carboxylate. L-Proline + NAD+ <=> (S)-1-Pyrroline-5-carboxylate + NADH + H+ (R01248, EC 1.5.1.2). Catalysed by pyrroline-5-carboxylate reductase: AWM72_06595.
L-Proline <=> (S)-1-Pyrroline-5-carboxylate. L-Proline + NADP+ <=> (S)-1-Pyrroline-5-carboxylate + NADPH + H+ (R01251, EC 1.5.1.2). Catalysed by pyrroline-5-carboxylate reductase: AWM72_06595.
ATP + Glycerol <=> ADP + sn-Glycerol 3-phosphate (R00847, EC 2.7.1.30). Catalysed by glycerol kinase: glpK (AWM72_01710).
Links Glycerol and Glycerone. Glycerol + NAD+ <=> Glycerone + NADH + H+ (R01034, EC 1.1.1.6). Catalysed by glycerol dehydrogenase: AWM72_00185.
Links D-Glyceraldehyde and D-Glycerate. D-Glyceraldehyde + NAD+ + H2O <=> D-Glycerate + NADH + H+ (R01752, EC 1.2.1.3). Catalysed by aldehyde dehydrogenase (NAD+): AWM72_02690, AWM72_05480, AWM72_05845.
Phosphatidate <=> CDP-diacylglycerol. CTP + Phosphatidate <=> Diphosphate + CDP-diacylglycerol (R01799, EC 2.7.7.41). Catalysed by phosphatidate cytidylyltransferase: AWM72_08090.
Phosphatidate <=> 1-Acyl-sn-glycerol 3-phosphate. Phosphatidate + CoA <=> 1-Acyl-sn-glycerol 3-phosphate + Acyl-CoA (R02241, EC 2.3.1.51). Catalysed by 1-acyl-sn-glycerol-3-phosphate acyltransferase: AWM72_08055.
1,2-Diacyl-sn-glycerol <=> Phosphatidate. ATP + 1,2-Diacyl-sn-glycerol <=> ADP + Phosphatidate (R02240, EC 2.7.1.107). Catalysed by diacylglycerol kinase (ATP): AWM72_07800.
L-Glutamate 5-semialdehyde <=> L-Glutamyl 5-phosphate. L-Glutamate 5-semialdehyde + Orthophosphate + NADP+ <=> L-Glutamyl 5-phosphate + NADPH + H+ (R03313, EC 1.2.1.41). Catalysed by glutamate-5-semialdehyde dehydrogenase: proA (AWM72_02315).
N-Acetyl-L-glutamate 5-semialdehyde <=> N-Acetyl-L-glutamate 5-phosphate. N-Acetyl-L-glutamate 5-semialdehyde + Orthophosphate + NADP+ <=> N-Acetyl-L-glutamate 5-phosphate + NADPH + H+ (R03443, EC 1.2.1.38). Catalysed by N-acetyl-gamma-glutamyl-phosphate reductase: AWM72_08980.
sn-Glycerol 3-phosphate <=> Glycerone phosphate. sn-Glycerol 3-phosphate + NAD+ <=> Glycerone phosphate + NADH + H+ (R00842, EC 1.1.1.94). Catalysed by glycerol-3-phosphate dehydrogenase (NAD(P)+): AWM72_05760.
sn-Glycerol 3-phosphate <=> Glycerone phosphate. sn-Glycerol 3-phosphate + NADP+ <=> Glycerone phosphate + NADPH + H+ (R00844, EC 1.1.1.94). Catalysed by glycerol-3-phosphate dehydrogenase (NAD(P)+): AWM72_05760.
sn-Glycerol 3-phosphate <=> Glycerone phosphate. sn-Glycerol 3-phosphate + Oxygen <=> Glycerone phosphate + Hydrogen peroxide (R00846, EC 1.1.3.21). Catalysed by alpha-glycerophosphate oxidase: AWM72_01705.
sn-Glycerol 3-phosphate <=> 1-Acyl-sn-glycerol 3-phosphate. Acyl phosphate + sn-Glycerol 3-phosphate <=> 1-Acyl-sn-glycerol 3-phosphate + Orthophosphate (R12241, EC 2.3.1.275). Catalysed by acyl phosphate:glycerol-3-phosphate acyltransferase: AWM72_08500.
D-Ribulose 5-phosphate <=> D-Xylulose 5-phosphate (R01529, EC 5.1.3.1). Catalysed by ribulose-phosphate 3-epimerase: AWM72_01825.
D-Fructose 6-phosphate <=> D-Fructose 1,6-bisphosphate. ATP + D-Fructose 6-phosphate <=> ADP + D-Fructose 1,6-bisphosphate (R00756, EC 2.7.1.11). Catalysed by 6-phosphofructokinase 1: AWM72_01230.
D-Fructose 1,6-bisphosphate <=> Glycerone phosphate + D-Glyceraldehyde 3-phosphate (R01068, EC 4.1.2.13). Catalysed by fructose-bisphosphate aldolase, class I: AWM72_08465; fructose-bisphosphate aldolase, class II: AWM72_06160.
D-Glyceraldehyde 3-phosphate <=> Glycerone phosphate (R01015, EC 5.3.1.1). Catalysed by triosephosphate isomerase (TIM): tpiA (AWM72_01685).
D-Glyceraldehyde 3-phosphate <=> 3-Phospho-D-glyceroyl phosphate. D-Glyceraldehyde 3-phosphate + Orthophosphate + NAD+ <=> 3-Phospho-D-glyceroyl phosphate + NADH + H+ (R01061, EC 1.2.1.12). Catalysed by glyceraldehyde 3-phosphate dehydrogenase (phosphorylating): AWM72_09005.
D-Glyceraldehyde 3-phosphate + D-Fructose 6-phosphate <=> D-Erythrose 4-phosphate + D-Xylulose 5-phosphate. D-Fructose 6-phosphate + D-Glyceraldehyde 3-phosphate <=> D-Erythrose 4-phosphate + D-Xylulose 5-phosphate (R01067, EC 2.2.1.1). Catalysed by transketolase: AWM72_03530.
D-Glyceraldehyde 3-phosphate + Sedoheptulose 7-phosphate <=> D-Xylulose 5-phosphate + D-Ribose 5-phosphate. Sedoheptulose 7-phosphate + D-Glyceraldehyde 3-phosphate <=> D-Ribose 5-phosphate + D-Xylulose 5-phosphate (R01641, EC 2.2.1.1). Catalysed by transketolase: AWM72_03530.
D-Ribose 5-phosphate <=> 5-Phospho-alpha-D-ribose 1-diphosphate. ATP + D-Ribose 5-phosphate <=> AMP + 5-Phospho-alpha-D-ribose 1-diphosphate (R01049, EC 2.7.6.1). Catalysed by ribose-phosphate pyrophosphokinase: AWM72_03345.
D-Ribose 5-phosphate <=> D-Ribulose 5-phosphate (R01056, EC 5.3.1.6). Catalysed by ribose 5-phosphate isomerase B: AWM72_05555.
D-Glyceraldehyde 3-phosphate + Sedoheptulose 7-phosphate <=> D-Erythrose 4-phosphate + D-Fructose 6-phosphate. Sedoheptulose 7-phosphate + D-Glyceraldehyde 3-phosphate <=> D-Erythrose 4-phosphate + D-Fructose 6-phosphate (R08575, EC 2.2.1.2). Catalysed by transaldolase: AWM72_00455.
D-Fructose 6-phosphate <=> D-Fructose 1,6-bisphosphate. D-Fructose 1,6-bisphosphate + H2O <=> D-Fructose 6-phosphate + Orthophosphate (R00762, EC 3.1.3.11). Catalysed by fructose-1,6-bisphosphatase III: AWM72_08940.
2-Oxoadipate <=> Glutaryl-CoA. 2-Oxoadipate + CoA + NAD+ <=> Glutaryl-CoA + CO2 + NADH + H+ (R01933, EC 1.2.1.-). Catalysed by dihydrolipoyl dehydrogenase: AWM72_02105.
Indole <=> L-Tryptophan. L-Serine + Indole <=> L-Tryptophan + H2O (R00674, EC 4.2.1.20). Catalysed by tryptophan synthase alpha chain: AWM72_04800; tryptophan synthase beta chain: AWM72_04805.
meso-2,6-Diaminoheptanedioate <=> L-2-Amino-6-oxoheptanedioate. meso-2,6-Diaminoheptanedioate + NADP+ + H2O <=> L-2-Amino-6-oxoheptanedioate + Ammonia + NADPH + H+ (R02755, EC 1.4.1.16). Catalysed by diaminopimelate dehydrogenase: AWM72_07700.
L-Arginine <=> L-Citrulline. L-Arginine + H2O <=> L-Citrulline + Ammonia (R00552, EC 3.5.3.6). Catalysed by arginine deiminase: AWM72_00275.
Prephenate <=> 3-(4-Hydroxyphenyl)pyruvate. Prephenate + NAD+ <=> 3-(4-Hydroxyphenyl)pyruvate + CO2 + NADH + H+ (R01728, EC 1.3.1.12). Catalysed by prephenate dehydrogenase: AWM72_08355.
Isocitrate <=> 2-Oxoglutarate. Isocitrate + NAD+ <=> 2-Oxoglutarate + CO2 + NADH + H+ (R00709, EC 1.1.1.41). Catalysed by isocitrate dehydrogenase (NAD+): AWM72_04630.
D-Glucose 1-phosphate <=> alpha-D-Glucose 6-phosphate (R00959, EC 5.4.2.2). Catalysed by phosphoglucomutase: AWM72_05805.
alpha-D-Glucose 6-phosphate <=> beta-D-Glucose 6-phosphate (R02739, EC 5.3.1.9). Catalysed by glucose-6-phosphate isomerase: pgi (AWM72_01045).
D-Glucono-1,5-lactone 6-phosphate <=> 6-Phospho-D-gluconate. D-Glucono-1,5-lactone 6-phosphate + H2O <=> 6-Phospho-D-gluconate (R02035, EC 3.1.1.31). Catalysed by 6-phosphogluconolactonase: AWM72_00350.
alpha-D-Glucose 6-phosphate <=> beta-D-Fructose 6-phosphate (R02740, EC 5.3.1.9). Catalysed by glucose-6-phosphate isomerase: pgi.
alpha-D-Glucose 6-phosphate <=> D-Fructose 6-phosphate (R13199, EC 5.3.1.9). Catalysed by glucose-6-phosphate isomerase: pgi.
D-Glucose 1-phosphate <=> D-Glucose 6-phosphate (R08639, EC 5.4.2.2). Catalysed by phosphoglucomutase: AWM72_05805.
D-Glucose 6-phosphate <=> D-Glucose. ATP + D-Glucose <=> ADP + D-Glucose 6-phosphate (R00299, EC 2.7.1.2). Catalysed by glucokinase: AWM72_07505.
D-Glucose 6-phosphate <=> D-Fructose 6-phosphate (R00771, EC 5.3.1.9). Catalysed by glucose-6-phosphate isomerase: pgi.
1D-myo-Inositol 3-phosphate <=> myo-Inositol. 1D-myo-Inositol 3-phosphate + H2O <=> myo-Inositol + Orthophosphate (R01187, EC 3.1.3.25). Catalysed by myo-inositol-1(or 4)-monophosphatase: AWM72_02095.
Starch <=> D-Glucose 1-phosphate. Starch + Orthophosphate <=> Amylose + D-Glucose 1-phosphate (R02111, EC 2.4.1.1). Catalysed by glycogen phosphorylase: AWM72_05530; 4-alpha-glucanotransferase: AWM72_05535; pullulanase: AWM72_06580.
Starch <=> Maltose + Dextrin. Starch <=> Dextrin + Maltose (R02112, EC 3.2.1.1). Catalysed by alpha-amylase: AWM72_03790.
Maltodextrin <=> Maltose. Maltodextrin + H2O <=> Maltose (R11262, EC 3.2.1.1). Catalysed by alpha-amylase: AWM72_03790.
L-Homoserine <=> O-Succinyl-L-homoserine. Succinyl-CoA + L-Homoserine <=> CoA + O-Succinyl-L-homoserine (R01777, EC 2.3.1.46). Catalysed by homoserine O-succinyltransferase/O-acetyltransferase: AWM72_07335.
O-Succinyl-L-homoserine <=> Succinate + L-Cystathionine. O-Succinyl-L-homoserine + L-Cysteine <=> L-Cystathionine + Succinate (R03260, EC 2.5.1.48). Catalysed by cystathionine gamma-synthase: AWM72_04350.
L-Threonine <=> 2-Oxobutanoate. L-Threonine <=> 2-Oxobutanoate + Ammonia (R00996, EC 4.3.1.19). Catalysed by threonine dehydratase: AWM72_02150.
Aminofructose 6-phosphate <=> Iminoerythrose 4-phosphate. Aminofructose 6-phosphate + D-Ribose 5-phosphate <=> Iminoerythrose 4-phosphate + Sedoheptulose 7-phosphate (R06590, EC 2.2.1.1). Catalysed by transketolase: AWM72_03530.
AMP <=> ADP. ATP + AMP <=> 2 ADP (R00127, EC 2.7.4.3). Catalysed by adenylate kinase: AWM72_03090.
IMP <=> 1-(5'-Phosphoribosyl)-5-formamido-4-imidazolecarboxamide. IMP + H2O <=> 1-(5'-Phosphoribosyl)-5-formamido-4-imidazolecarboxamide (R01127, EC 3.5.4.10). Catalysed by phosphoribosylaminoimidazolecarboxamide formyltransferase / IMP cyclohydrolase: purH (AWM72_03905).
IMP <=> Xanthosine 5'-phosphate. IMP + NAD+ + H2O <=> Xanthosine 5'-phosphate + NADH + H+ (R01130, EC 1.1.1.205). Catalysed by IMP dehydrogenase: AWM72_04270.
Xanthosine 5'-phosphate <=> Xanthine. Xanthosine 5'-phosphate + Diphosphate <=> Xanthine + 5-Phospho-alpha-D-ribose 1-diphosphate (R02142, EC 2.4.2.22, 2.4.2.8). Catalysed by hypoxanthine phosphoribosyltransferase: AWM72_01630, AWM72_03295; xanthine phosphoribosyltransferase: AWM72_06710.
Xanthosine 5'-phosphate <=> Xanthosine. Xanthosine 5'-phosphate + H2O <=> Xanthosine + Orthophosphate (R02719, EC 3.1.3.5). Catalysed by 2',3'-cyclic-nucleotide 2'-phosphodiesterase / 3'-nucleotidase / 5'-nucleotidase: AWM72_03730.
L-Asparagine <=> L-Aspartate. L-Asparagine + H2O <=> L-Aspartate + Ammonia (R00485, EC 3.5.1.1). Catalysed by L-asparaginase: AWM72_01565.
L-Asparagine <=> L-Aspartate. ATP + L-Aspartate + L-Glutamine + H2O <=> AMP + Diphosphate + L-Asparagine + L-Glutamate (R00578, EC 6.3.5.4). Catalysed by asparagine synthase (glutamine-hydrolysing): AWM72_02750.
(S)-Lactate <=> Pyruvate. (S)-Lactate + NAD+ <=> Pyruvate + NADH + H+ (R00703, EC 1.1.1.27). Catalysed by L-lactate dehydrogenase: AWM72_03335, AWM72_04940.
Ethanol <=> Acetaldehyde. Ethanol + NAD+ <=> Acetaldehyde + NADH + H+ (R00754, EC 1.1.1.1). Catalysed by S-(hydroxymethyl)glutathione dehydrogenase / alcohol dehydrogenase: AWM72_03030; alcohol dehydrogenase, propanol-preferring: adhP (AWM72_04835).
5-Phosphoribosylamine <=> 5-Phospho-alpha-D-ribose 1-diphosphate. 5-Phosphoribosylamine + Diphosphate + L-Glutamate <=> L-Glutamine + 5-Phospho-alpha-D-ribose 1-diphosphate + H2O (R01072, EC 2.4.2.14). Catalysed by amidophosphoribosyltransferase: AWM72_03920.
L-Leucine <=> 4-Methyl-2-oxopentanoate. L-Leucine + 2-Oxoglutarate <=> 4-Methyl-2-oxopentanoate + L-Glutamate (R01090, EC 2.6.1.42). Catalysed by branched-chain amino acid aminotransferase: AWM72_03970.
Butanoyl-CoA <=> Crotonoyl-CoA. Butanoyl-CoA + NAD+ <=> Crotonoyl-CoA + NADH + H+ (R01171, EC 1.3.1.44). Catalysed by enoyl-[acyl-carrier protein] reductase / trans-2-enoyl-CoA reductase (NAD+): AWM72_06435.
beta-D-Glucose <=> beta-D-Glucose 6-phosphate. ATP + beta-D-Glucose <=> ADP + beta-D-Glucose 6-phosphate (R01600, EC 2.7.1.2). Catalysed by glucokinase: AWM72_07505.
Apo-[acyl-carrier protein] <=> Acyl-carrier protein. CoA + Apo-[acyl-carrier protein] <=> Adenosine 3',5'-bisphosphate + Acyl-carrier protein (R01625, EC 2.7.8.7). Catalysed by holo-[acyl-carrier protein] synthase: AWM72_05355.
alpha-D-Glucose <=> alpha-D-Glucose 6-phosphate. ATP + alpha-D-Glucose <=> ADP + alpha-D-Glucose 6-phosphate (R01786, EC 2.7.1.2). Catalysed by glucokinase: AWM72_07505.
N-Acetylornithine <=> N-Acetyl-L-glutamate 5-semialdehyde. N-Acetylornithine + 2-Oxoglutarate <=> N-Acetyl-L-glutamate 5-semialdehyde + L-Glutamate (R02283, EC 2.6.1.11). Catalysed by acetylornithine/N-succinyldiaminopimelate aminotransferase: AWM72_08965.
Prunasin <=> Mandelonitrile. Prunasin + H2O <=> Mandelonitrile + D-Glucose (R02558, EC 3.2.1.21). Catalysed by beta-glucosidase: AWM72_05450, AWM72_06325, AWM72_08740.
(R,R)-Butane-2,3-diol <=> (R)-Acetoin. (R,R)-Butane-2,3-diol + NAD+ <=> (R)-Acetoin + NADH + H+ (R02946, EC 1.1.1.4). Catalysed by meso-butanediol dehydrogenase / (S,S)-butanediol dehydrogenase / diacetyl reductase: AWM72_02285.
Prunasin <=> Amygdalin. Prunasin + D-Glucose <=> Amygdalin + H2O (R02985, EC 3.2.1.21). Catalysed by beta-glucosidase: AWM72_05450, AWM72_06325, AWM72_08740.
(S,S)-Butane-2,3-diol <=> (S)-Acetoin. (S,S)-Butane-2,3-diol + NAD+ <=> (S)-Acetoin + NADH + H+ (R03707, EC 1.1.1.76). Catalysed by meso-butanediol dehydrogenase / (S,S)-butanediol dehydrogenase / diacetyl reductase: AWM72_02285; meso-butanediol dehydrogenase / (S,S)-butanediol dehydrogenase / diacetyl reductase: AWM72_07210.
5-Phosphoribosylamine <=> 5'-Phosphoribosylglycinamide. ATP + 5-Phosphoribosylamine + Glycine <=> ADP + Orthophosphate + 5'-Phosphoribosylglycinamide (R04144, EC 6.3.4.13). Catalysed by phosphoribosylamine---glycine ligase: AWM72_03900.
5'-Phosphoribosylglycinamide <=> 5'-Phosphoribosyl-N-formylglycinamide. 10-Formyltetrahydrofolate + 5'-Phosphoribosylglycinamide <=> Tetrahydrofolate + 5'-Phosphoribosyl-N-formylglycinamide (R04325, EC 2.1.2.2). Catalysed by phosphoribosylglycinamide formyltransferase 1: AWM72_03910.
5'-Phosphoribosyl-N-formylglycinamide <=> 2-(Formamido)-N1-(5'-phosphoribosyl)acetamidine. ATP + 5'-Phosphoribosyl-N-formylglycinamide + L-Glutamine + H2O <=> ADP + Orthophosphate + 2-(Formamido)-N1-(5'-phosphoribosyl)acetamidine + L-Glutamate (R04463, EC 6.3.5.3). Catalysed by phosphoribosylformylglycinamidine synthase subunit PurS: AWM72_03935; phosphoribosylformylglycinamidine synthase subunit PurQ / glutaminase: AWM72_03930; phosphoribosylformylglycinamidine synthase subunit PurL: AWM72_03925.
2-(Formamido)-N1-(5'-phosphoribosyl)acetamidine <=> Aminoimidazole ribotide. ATP + 2-(Formamido)-N1-(5'-phosphoribosyl)acetamidine <=> ADP + Orthophosphate + Aminoimidazole ribotide (R04208, EC 6.3.3.1). Catalysed by phosphoribosylformylglycinamidine cyclo-ligase: AWM72_03915.
Aminoimidazole ribotide <=> 5-Carboxyamino-1-(5-phospho-D-ribosyl)imidazole. ATP + Aminoimidazole ribotide + HCO3- <=> ADP + Orthophosphate + 5-Carboxyamino-1-(5-phospho-D-ribosyl)imidazole (R07404, EC 6.3.4.18). Catalysed by 5-(carboxyamino)imidazole ribonucleotide synthase: AWM72_03945.
5-Carboxyamino-1-(5-phospho-D-ribosyl)imidazole <=> 1-(5-Phospho-D-ribosyl)-5-amino-4-imidazolecarboxylate (R07405, EC 5.4.99.18). Catalysed by 5-(carboxyamino)imidazole ribonucleotide mutase: AWM72_03950.
1-(5-Phospho-D-ribosyl)-5-amino-4-imidazolecarboxylate <=> 1-(5'-Phosphoribosyl)-5-amino-4-(N-succinocarboxamide)-imidazole. ATP + 1-(5-Phospho-D-ribosyl)-5-amino-4-imidazolecarboxylate + L-Aspartate <=> ADP + Orthophosphate + 1-(5'-Phosphoribosyl)-5-amino-4-(N-succinocarboxamide)-imidazole (R04591, EC 6.3.2.6). Catalysed by phosphoribosylaminoimidazole-succinocarboxamide synthase: AWM72_03940.
1-(5'-Phosphoribosyl)-5-amino-4-(N-succinocarboxamide)-imidazole <=> 1-(5'-Phosphoribosyl)-5-amino-4-imidazolecarboxamide. 1-(5'-Phosphoribosyl)-5-amino-4-(N-succinocarboxamide)-imidazole <=> Fumarate + 1-(5'-Phosphoribosyl)-5-amino-4-imidazolecarboxamide (R04559, EC 4.3.2.2). Catalysed by adenylosuccinate lyase: AWM72_03895, AWM72_03960.
1-(5'-Phosphoribosyl)-5-amino-4-imidazolecarboxamide <=> 1-(5'-Phosphoribosyl)-5-formamido-4-imidazolecarboxamide. 10-Formyltetrahydrofolate + 1-(5'-Phosphoribosyl)-5-amino-4-imidazolecarboxamide <=> Tetrahydrofolate + 1-(5'-Phosphoribosyl)-5-formamido-4-imidazolecarboxamide (R04560, EC 2.1.2.3). Catalysed by phosphoribosylaminoimidazolecarboxamide formyltransferase / IMP cyclohydrolase: purH.
N6-Acetyl-LL-2,6-diaminoheptanedioate <=> N-Acetyl-L-2-amino-6-oxopimelate. N6-Acetyl-LL-2,6-diaminoheptanedioate + 2-Oxoglutarate <=> N-Acetyl-L-2-amino-6-oxopimelate + L-Glutamate (R04467, EC 2.6.1.-). Catalysed by aminotransferase: AWM72_05265.
meso-2,3-Butanediol <=> (R)-Acetoin. meso-2,3-Butanediol + NAD+ <=> (R)-Acetoin + NADH + H+ (R10505, EC 1.1.1.-). Catalysed by meso-butanediol dehydrogenase / (S,S)-butanediol dehydrogenase / diacetyl reductase: AWM72_02285; meso-butanediol dehydrogenase / (S,S)-butanediol dehydrogenase / diacetyl reductase: AWM72_07210.
Links Sinigrin and Sinigrin-6-phosphate. Sinigrin + Protein N(pi)-phospho-L-histidine <=> Sinigrin-6-phosphate + Protein histidine (R13791, EC 2.7.1.-). Catalysed by beta-glucoside PTS system EIICBA component: AWM72_00890, AWM72_07105.
UDP-glucose <=> D-Glucose 1-phosphate. UTP + D-Glucose 1-phosphate <=> Diphosphate + UDP-glucose (R00289, EC 2.7.7.9). Catalysed by UTP--glucose-1-phosphate uridylyltransferase: AWM72_05765, AWM72_06815.
D-Fructose <=> D-Fructose 6-phosphate. ATP + D-Fructose <=> ADP + D-Fructose 6-phosphate (R00760, EC 2.7.1.4). Catalysed by fructokinase: AWM72_03620.
Sucrose <=> D-Fructose. Sucrose + H2O <=> D-Fructose + D-Glucose (R00801, EC 3.2.1.26). Catalysed by beta-fructofuranosidase: AWM72_03610.
Enzyme N6-(dihydrolipoyl)lysine + NAD+ <=> Enzyme N6-(lipoyl)lysine + NADH + H+ (R07618, EC 1.8.1.4). Catalysed by dihydrolipoyl dehydrogenase: AWM72_02105.

Other genes on the map:
AWM72_03695: hypothetical protein [K01006; EC 2.7.9.1]
AWM72_07350: pyruvate, phosphate dikinase [K01006; EC 2.7.9.1]
AWM72_01785: hypothetical protein [K03621; EC 2.3.1.274]

The pathway described above: Biosynthesis of secondary metabolites - Aerococcus sanguinicola
KEGG pathway asan01110

Modules complete in this genome:
Valine/isoleucine biosynthesis, pyruvate => valine / 2-oxobutanoate => isoleucine (M00019)
Cysteine biosynthesis, serine => cysteine (M00021)
Tryptophan biosynthesis, chorismate => tryptophan (M00023)
C10-C20 isoprenoid biosynthesis, bacteria (M00364)
Threonine biosynthesis, aspartate => homoserine => threonine (M00018)
Leucine biosynthesis, 2-oxoisovalerate => 2-oxoisocaproate (M00432)
